BC05_46 (blhansen/GEM_method_review): Fatty acid synthesis
Organism: an organism or community that the file does not name
25 reactions and 5 genes.
The model file names no subsystems; reactions are grouped by the subsystem or pathway that their identifiers have in BiGG, VMH, KEGG or MetaCyc, so a group may be only a fragment of its pathway.

reaction | equation | compartment | EC | gene rule | PMID
RE0565C: RE0565 | H+ + malonyl-CoA(5-) + stearoyl-CoA(4-) -> 3-oxoicosanoyl-CoA + CO2 + coenzyme A(4-) | cytoplasm | 2.3.1.199 | HGNC:14415 or HGNC:14416 or HGNC:15829 or HGNC:21308 | -
RE0566C: RE0566 | 3-oxoicosanoyl-CoA + H+ + NADPH(4-) <-> 3-hydroxyicosanoyl-CoA + NADP(3-) | cytoplasm | - | - | -
RE0567C: RE0567 | 3-hydroxyicosanoyl-CoA <-> trans-eicos-2-enoyl-CoA + H2O | cytoplasm | - | - | -
RE0568C: RE0568 | trans-eicos-2-enoyl-CoA + H+ + NADPH(4-) <-> icosanoyl-CoA + NADP(3-) | cytoplasm | - | - | -
RE3227C: RE3227 | 3-oxo-11-cis-eicosenoyl-CoA + H+ + NADPH(4-) <-> 3(S)-hydroxy-11-cis-eicosenoyl-CoA + NADP(3-) | cytoplasm | - | - | -
RE3228C: RE3228 | 3(S)-hydroxy-11-cis-eicosenoyl-CoA <-> trans,cis-2,11-eicosadienoyl-CoA + H2O | cytoplasm | - | - | -
RE3229C: RE3229 | trans,cis-2,11-eicosadienoyl-CoA + H+ + NADPH(4-) <-> 11-cis-eicosenoyl-CoA + NADP(3-) | cytoplasm | - | - | -
RE3225C: RE3225 | 11-cis-eicosenoyl-CoA + H+ + malonyl-CoA(5-) -> 3-oxo-13cis-docosenoyl-CoA + CO2 + coenzyme A(4-) | cytoplasm | - | HGNC:14415 or HGNC:14416 or HGNC:15829 or HGNC:21308 | -
RE3230C: RE3230 | 3-oxo-13cis-docosenoyl-CoA + H+ + NADPH(4-) <-> 3(S)-hydroxy-13cis-docosenoyl-CoA + NADP(3-) | cytoplasm | - | - | -
RE3231C: RE3231 | 3(S)-hydroxy-13cis-docosenoyl-CoA <-> trans,cis-2,13-docosadienoyl-CoA + H2O | cytoplasm | - | - | -
RE3232C: RE3232 | trans,cis-2,13-docosadienoyl-CoA + H+ + NADPH(4-) <-> cis-13-docosenoyl-CoA + NADP(3-) | cytoplasm | - | - | -
RE3226C: RE3226 | cis-13-docosenoyl-CoA + H+ + malonyl-CoA(5-) -> 3-oxo-cis-15-tetracosaenoyl-CoA + CO2 + coenzyme A(4-) | cytoplasm | - | HGNC:14415 or HGNC:14416 or HGNC:15829 or HGNC:21308 | -
RE3234C: RE3234 | 3-oxo-cis-15-tetracosaenoyl-CoA + H+ + NADPH(4-) <-> 3(S)-hydroxy-cis-15-tetracosaenoyl-CoA + NADP(3-) | cytoplasm | - | - | -
RE3235C: RE3235 | 3(S)-hydroxy-cis-15-tetracosaenoyl-CoA <-> trans,cis-2,15-tetracosadienoyl-CoA + H2O | cytoplasm | - | - | -
RE3236C: RE3236 | trans,cis-2,15-tetracosadienoyl-CoA + H+ + NADPH(4-) <-> NADP(3-) + (15Z)-tetracosenoyl-CoA(4-) | cytoplasm | - | - | -
RE3242C: RE3242 | 3-oxo-cis-9-octadecenoyl-CoA + H+ + NADPH(4-) <-> 3(S)-hydroxy-cis-9-octadecenoyl-CoA + NADP(3-) | cytoplasm | - | - | -
RE3243C: RE3243 | 3(S)-hydroxy-cis-9-octadecenoyl-CoA <-> trans,cis-2,9-octadecadienoyl-CoA + H2O | cytoplasm | - | - | -
RE3244C: RE3244 | trans,cis-2,9-octadecadienoyl-CoA + H+ + NADPH(4-) <-> NADP(3-) + oleoyl-CoA(4-) | cytoplasm | - | - | -
RE3224C: RE3224 | H+ + malonyl-CoA(5-) + oleoyl-CoA(4-) -> 3-oxo-11-cis-eicosenoyl-CoA + CO2 + coenzyme A(4-) | cytoplasm | - | HGNC:14415 or HGNC:14416 or HGNC:15829 or HGNC:21308 | -
RE3237C: RE3237 | H2O + (15Z)-tetracosenoyl-CoA(4-) <-> coenzyme A(4-) + H+ + (15Z)-tetracosenoate | cytoplasm | - | - | -
RE3241C: RE3241 | palmitoleoyl-CoA(4-) + H+ + malonyl-CoA(5-) -> 3-oxo-cis-9-octadecenoyl-CoA + CO2 + coenzyme A(4-) | cytoplasm | - | HGNC:14415 or HGNC:14416 or HGNC:15829 or HGNC:21308 | -
RE3241R: RE3241 | palmitoleoyl-CoA(4-) + H+ + malonyl-CoA(5-) -> 3-oxo-cis-9-octadecenoyl-CoA + CO2 + coenzyme A(4-) | endoplasmic reticulum | - | HGNC:14416 or HGNC:14418 or HGNC:15829 or HGNC:21308 | -
RE3242R: RE3242 | 3-oxo-cis-9-octadecenoyl-CoA + H+ + NADPH(4-) <-> 3(S)-hydroxy-cis-9-octadecenoyl-CoA + NADP(3-) | endoplasmic reticulum | - | - | -
RE3243R: RE3243 | 3(S)-hydroxy-cis-9-octadecenoyl-CoA <-> trans,cis-2,9-octadecadienoyl-CoA + H2O | endoplasmic reticulum | - | - | -
RE3244R: RE3244 | trans,cis-2,9-octadecadienoyl-CoA + H+ + NADPH(4-) <-> NADP(3-) + oleoyl-CoA(4-) | endoplasmic reticulum | - | - | -

Genes: HGNC:14415, HGNC:14416, HGNC:15829, HGNC:21308, HGNC:14418